bg11-EX_photon_e:127.48-control_30Context_Model (extrevaro/e-merlin): Amino Acid Metabolism
Organism: an organism or community that the file does not name
3 reactions and 3 genes.
The model file names no subsystems; reactions are grouped by the subsystem or pathway that their identifiers have in BiGG, VMH, KEGG or MetaCyc, so a group may be only a fragment of its pathway.

1. L-alanine dehydrogenase (ALAD_L), EC 1.4.1.1
   H+ + NADH + Pyruvate + Ammonium -> H2O + NAD+ + L-Alanine  (cytosol)
   Genes: SGL_RS02960

2. PUTA3, EC 1.2.1.88, 1.5.1.12
   H2O + NAD+ + L-Glutamate 5-semialdehyde -> 2 H+ + NADH + L-Glutamate  (cytosol)
   Genes: SGL_RS11170

3. Ornithine transacetylase (ORNTAC), EC 2.3.1.35
   L-Glutamate + N2-Acetyl-L-ornithine <-> N-Acetyl-L-glutamate + Ornithine  (cytosol)
   Genes: SGL_RS10330

Genes: SGL_RS02960, SGL_RS11170, SGL_RS10330